One subsystem of FastCoreTest (opencobra/cobratoolbox), a genome-scale metabolic model of Homo sapiens: 83 reactions and 36 genes.

1. GDPmannose:chitobiosyldiphosphodolichol beta-D-mannosyltransferase (liver), EC 2.4.1.142
   0.1 N,N'-Diacetylchitobiosyldiphosphodolichol, human liver homolog + GDP-alpha-D-mannose(2-) → H+ + GDP + 0.1 beta-D-Mannosyldiacetylchitobiosyldiphosphodolichol, human liver homolog  (cytosol)
   Genes: ALG1

2. Glycolipid 1,3-alpha-D-mannosyltransferase (liver), EC 2.4.1.132
   GDP-alpha-D-mannose(2-) + 0.1 beta-D-Mannosyldiacetylchitobiosyldiphosphodolichol, human liver homolog → H+ + GDP + 0.1 alpha-D-mannosyl-beta-D-mannosyl-diacylchitobiosyldiphosphodolichol, human liver homolog  (cytosol)
   Genes: (ALG2) or (ALG2)

3. Glycolipid 1,6-alpha-D-mannosyltransferase (liver)
   GDP-alpha-D-mannose(2-) + 0.1 alpha-D-mannosyl-beta-D-mannosyl-diacylchitobiosyldiphosphodolichol, human liver homolog → H+ + GDP + 0.1 (alpha-D-mannosyl)2-beta-D-mannosyl-diacetylchitobiosyldiphosphodolichol, human liver homolog  (cytosol)

4. Glycolipid 1,2-alpha-D-mannosyltransferase (liver), EC 2.4.1.131
   GDP-alpha-D-mannose(2-) + 0.1 (alpha-D-mannosyl)2-beta-D-mannosyl-diacetylchitobiosyldiphosphodolichol, human liver homolog → H+ + GDP + 0.1 (alpha-D-mannosyl)3-beta-D-mannosyl-diacetylchitodiphosphodolichol, human liver homolog  (cytosol)

5. Glycolipid 1,2-alpha-D-mannosyltransferase (liver), EC 2.4.1.131
   GDP-alpha-D-mannose(2-) + 0.1 (alpha-D-mannosyl)3-beta-D-mannosyl-diacetylchitodiphosphodolichol, human liver homolog → H+ + GDP + 0.1 (alpha-D-Mannosyl)4-beta-D-mannosyl-diacetylchitobiosyldiphosphodolichol, human liver homolog  (cytosol)

6. m4mpdol flippase
   (alpha-D-Mannosyl)4-beta-D-mannosyl-diacetylchitobiosyldiphosphodolichol, human liver homolog [cytosol] → (alpha-D-Mannosyl)4-beta-D-mannosyl-diacetylchitobiosyldiphosphodolichol, human liver homolog [endoplasmic reticulum]

7. dolichyl-phosphate-mannose-glycolipid alpha-mannosyltransferase (liver), EC 2.4.1.130
   0.1 Dolichyl phosphate D-mannose, human liver homolog + 0.1 (alpha-D-Mannosyl)4-beta-D-mannosyl-diacetylchitobiosyldiphosphodolichol, human liver homolog → 0.1 dolichyl phosphate(2-) + H+ + 0.1 (alpha-D-Mannosyl)5-beta-D-mannosyl-diacetylchitobiosyldiphosphodolichol, human liver homolog  (endoplasmic reticulum)
   Genes: (ALG3) or (ALG3) or (ALG3) or (ALG3)

8. dolichol phosphate flippase (liver)
   0.1 dolichyl phosphate(2-) [endoplasmic reticulum] → 0.1 dolichyl phosphate(2-) [cytosol]
   Evidence: PMID 12137737

9. Dolichyl-phosphate D-mannosyltransferase (liver), EC 2.4.1.83
   GDP-alpha-D-mannose(2-) + 0.1 dolichyl phosphate(2-) → GDP + 0.1 Dolichyl phosphate D-mannose, human liver homolog  (cytosol)
   Genes: (DPM3 and DPM2 and DPM1) or (DPM2 and DPM3 and DPM1) or (DPM2 and DPM3 and DPM1) or (DPM3 and DPM2 and DPM1)
   Evidence: PMID 11420690

10. dolichol-phosphate mannose flippase (liver)
   0.1 Dolichyl phosphate D-mannose, human liver homolog [cytosol] → 0.1 Dolichyl phosphate D-mannose, human liver homolog [endoplasmic reticulum]
   Evidence: PMID 12137737

11. dolichyl-phosphate-mannose-glycolipid alpha-mannosyltransferase (liver), EC 2.4.1.130
   0.1 Dolichyl phosphate D-mannose, human liver homolog + 0.1 (alpha-D-Mannosyl)5-beta-D-mannosyl-diacetylchitobiosyldiphosphodolichol, human liver homolog → 0.1 dolichyl phosphate(2-) + H+ + 0.1 (alpha-D-Mannosyl)6-beta-D-mannosyl-diacetylchitobiosyldiphosphodolichol, human liver homolog  (endoplasmic reticulum)

12. Dolichol-phosphate phosphohydrolase, human (liver), EC 3.1.3.51
   H2O + 0.1 dolichyl phosphate(2-) → phosphate + 0.1 Dolichol, human liver homolog  (endoplasmic reticulum)
   Evidence: PMID 11425794

13. dolichol diffusion, human (liver)
   0.1 Dolichol, human liver homolog [endoplasmic reticulum] ⇌ 0.1 Dolichol, human liver homolog [cytosol]

14. Dolichol kinase, human (liver), EC 2.7.1.108
   CTP + 0.1 Dolichol, human liver homolog → H+ + CDP + 0.1 dolichyl phosphate(2-)  (cytosol)

15. UDP-GlcNAc:dolichol-phosphate GlcNAc phosphotransferase (liver), EC 2.7.8.15
   0.1 dolichyl phosphate(2-) + UDP-N-acetyl-alpha-D-glucosamine(2-) → 0.1 N-Acetyl-D-glucosaminyldiphosphodolichol, human liver homolog + UMP  (cytosol)
   Genes: (DPAGT1) or (DPAGT1)

16. UDP-GlcNAc:N-acetyl-D-glucosaminyl diphosphodolichol N-acetyl-D-glucosaminyltransferase (liver), EC 2.4.1.141
   UDP-N-acetyl-alpha-D-glucosamine(2-) + 0.1 N-Acetyl-D-glucosaminyldiphosphodolichol, human liver homolog → H+ + UDP + 0.1 N,N'-Diacetylchitobiosyldiphosphodolichol, human liver homolog  (cytosol)

17. UDPglucose:dolichyl-phosphate beta-D-glucosyltransferase (liver), EC 2.4.1.117
   0.1 dolichyl phosphate(2-) + UDPglucose → UDP + 0.1 Dolichyl beta-D-glucosyl phosphate, human liver homolog  (cytosol)
   Genes: ALG5
   Evidence: PMID 8280060

18. Dolichyl beta-D-glucosyl phosphate flippase (liver)
   0.1 Dolichyl beta-D-glucosyl phosphate, human liver homolog [cytosol] → 0.1 Dolichyl beta-D-glucosyl phosphate, human liver homolog [endoplasmic reticulum]
   Evidence: PMID 12137737

19. Dolichyl-beta-D-glucosyl-phosphate dolichylphosphohydrolase (liver), EC 3.1.4.48
   H2O + 0.1 Dolichyl beta-D-glucosyl phosphate, human liver homolog → 0.1 dolichyl phosphate(2-) + H+ + D-glucose  (endoplasmic reticulum)
   Evidence: PMID 12137737

20. dolichyl-phosphate-glucose-glycolipid alpha-glucosyltransferase (liver)
   0.1 Dolichyl beta-D-glucosyl phosphate, human liver homolog + 0.1 (alpha-D-Mannosyl)8-beta-D-mannosyl-diacetylchitobiosyldiphosphodolichol, human liver homolog → 0.1 dolichyl phosphate(2-) + H+ + 0.1 alpha-D-Glucosyl-(alpha-D-mannosyl)8-beta-D-mannosyl-diacetylchitobiosyldiphosphodolichol, human liver homolog  (endoplasmic reticulum)
   Genes: ALG6
   Note: EC 2.4.1.- NCD

21. dolichyl-phosphate-glucose-glycolipid alpha-glucosyltransferase (liver)
   0.1 Dolichyl beta-D-glucosyl phosphate, human liver homolog + 0.1 alpha-D-Glucosyl-(alpha-D-mannosyl)8-beta-D-mannosyl-diacetylchitobiosyldiphosphodolichol, human liver homolog → 0.1 dolichyl phosphate(2-) + H+ + 0.1 (alpha-D-Glucosyl)2-(alpha-D-mannosyl)8-beta-D-mannosyl-diacetylchitobiosyldiphosphodolichol, human liver homolog  (endoplasmic reticulum)
   Genes: (ALG8) or (ALG8) or (ALG8)
   Note: EC 2.4.1.- NCD

22. dolichyl-phosphate-glucose-glycolipid alpha-glucosyltransferase (liver)
   0.1 Dolichyl beta-D-glucosyl phosphate, human liver homolog + 0.1 (alpha-D-Glucosyl)2-(alpha-D-mannosyl)8-beta-D-mannosyl-diacetylchitobiosyldiphosphodolichol, human liver homolog → 0.1 dolichyl phosphate(2-) + H+ + 0.1 (alpha-D-Glucosyl)3-(alpha-D-mannosyl)8-beta-D-mannosyl-diacetylchitobiosyldiphosphodolichol, human liver homolog  (endoplasmic reticulum)
   Genes: ALG10
   Note: EC 2.4.1.- NCD

23. Dolichyl-diphosphooligosaccharide:protein-L-asparagine oligopolysaccharidotransferase (liver), EC 2.4.1.119
   protein-linked asparagine residue (N-glycosylation site) + 0.1 (alpha-D-Glucosyl)3-(alpha-D-mannosyl)8-beta-D-mannosyl-diacetylchitobiosyldiphosphodolichol, human liver homolog → H+ + 0.1 Dolichol diphosphate, human liver homolog + (alpha-D-Glucosyl)3-(alpha-D-mannosyl)8-beta-D-mannosyl-diacetylchitobiosyl-L-asparagine (protein)  (endoplasmic reticulum)
   Genes: RPN2 and DDOST and RPN1 and DAD1

24. Dolichyl-diphosphate phosphohydrolase, human (liver), EC 3.6.1.43
   H2O + 0.1 Dolichol diphosphate, human liver homolog → 0.1 dolichyl phosphate(2-) + H+ + phosphate  (endoplasmic reticulum)
   Genes: DOLPP1
   Evidence: PMID 12137737

25. mannosyl-oligosaccharide glucosidase, endoplasmic reticulum, EC 3.2.1.106
   H2O + (alpha-D-Glucosyl)3-(alpha-D-mannosyl)8-beta-D-mannosyl-diacetylchitobiosyl-L-asparagine (protein) → D-glucose + (alpha-D-Glucosyl)2-(alpha-D-mannosyl)8-beta-D-mannosyl-diacetylchitobiosyl-L-asparagine (protein)  (endoplasmic reticulum)
   Genes: MOGS

26. mannosyl-oligosaccharide glucosidase, endoplasmic reticulum
   H2O + (alpha-D-Glucosyl)2-(alpha-D-mannosyl)8-beta-D-mannosyl-diacetylchitobiosyl-L-asparagine (protein) → D-glucose + (alpha-D-Glucosyl)-(alpha-D-mannosyl)8-beta-D-mannosyl-diacetylchitobiosyl-L-asparagine (protein)  (endoplasmic reticulum)
   Note: EC-3.2.1.- NCD

27. mannosyl-oligosaccharide glucosidase, endoplasmic reticulum
   H2O + (alpha-D-Glucosyl)-(alpha-D-mannosyl)8-beta-D-mannosyl-diacetylchitobiosyl-L-asparagine (protein) → D-glucose + (alpha-D-mannosyl)8-beta-D-mannosyl-diacetylchitobiosyl-L-asparagine (protein)  (endoplasmic reticulum)
   Note: EC-3.2.1.- NCD

28. m8masn transport from ER to Golgi apparatus
   (alpha-D-mannosyl)8-beta-D-mannosyl-diacetylchitobiosyl-L-asparagine (protein) [endoplasmic reticulum] → (alpha-D-mannosyl)8-beta-D-mannosyl-diacetylchitobiosyl-L-asparagine (protein) [Golgi apparatus]
   Evidence: PMID 11007802

29. mannosyl-oligosaccharide 1,2-alpha-mannosidase, Golgi apparatus, EC 3.2.1.113
   H2O + (alpha-D-mannosyl)8-beta-D-mannosyl-diacetylchitobiosyl-L-asparagine (protein) → (alpha-D-mannosyl)7-beta-D-mannosyl-diacetylchitobiosyl-L-asparagine, isoform A (protein) + D-Mannose  (Golgi apparatus)
   Genes: (MAN1A1) or (MAN1C1) or (MAN1A2)
   Evidence: PMID 10915796, 9592125

30. mannosyl-oligosaccharide 1,2-alpha-mannosidase, Golgi apparatus, EC 3.2.1.113
   H2O + (alpha-D-mannosyl)7-beta-D-mannosyl-diacetylchitobiosyl-L-asparagine, isoform A (protein) → D-Mannose + (alpha-D-mannosyl)6-beta-D-mannosyl-diacetylchitobiosyl-L-asparagine (protein)  (Golgi apparatus)
   Genes: MAN1C1
   Evidence: PMID 10915796

31. mannosyl-oligosaccharide 1,2-alpha-mannosidase, Golgi apparatus, EC 3.2.1.113
   H2O + (alpha-D-mannosyl)6-beta-D-mannosyl-diacetylchitobiosyl-L-asparagine (protein) → D-Mannose + (alpha-D-mannosyl)5-beta-D-mannosyl-diacetylchitobiosyl-L-asparagine (protein)  (Golgi apparatus)
   Genes: MAN1C1
   Evidence: PMID 10915796

32. mannosyl-oligosaccharide 1,2-alpha-mannosidase, Golgi apparatus, EC 3.2.1.113
   H2O + (alpha-D-mannosyl)5-beta-D-mannosyl-diacetylchitobiosyl-L-asparagine (protein) → D-Mannose + (alpha-D-mannosyl)4-beta-D-mannosyl-diacetylchitobiosyl-L-asparagine (protein)  (Golgi apparatus)
   Genes: (MAN1A1) or (MAN1C1) or (MAN1A2)
   Evidence: PMID 10915796, 9592125

33. alpha-1,3-mannosyl-glycoprotein 2-beta-N-acetylglucosaminyltransferase, EC 2.4.1.101
   UDP-N-acetyl-alpha-D-glucosamine(2-) + (alpha-D-mannosyl)4-beta-D-mannosyl-diacetylchitobiosyl-L-asparagine (protein) → H+ + UDP + (N-acetyl-D-glucosaminyl-(alpha-D-mannosyl)4-beta-D-mannosyl-diacetylchitobiosyl)-L-asparagine (protein)  (Golgi apparatus)
   Genes: MGAT1
   Evidence: PMID 12621063

34. mannosyl-oligosaccharide 1,3-1,6-alpha-mannosidase, EC 3.2.1.114
   2 H2O + (N-acetyl-D-glucosaminyl-(alpha-D-mannosyl)4-beta-D-mannosyl-diacetylchitobiosyl)-L-asparagine (protein) → 2 D-Mannose + (N-acetyl-D-glucosaminyl-(alpha-D-mannosyl)2-beta-D-mannosyl-diacetylchitobiosyl)-L-asparagine (protein)  (Golgi apparatus)
   Genes: (MAN2A1) or (MAN2A2)
   Evidence: PMID 8524845

35. alpha-1,6-mannosyl-glycoprotein 2-beta-N-acetylglucosaminyltransferase, EC 2.4.1.143
   UDP-N-acetyl-alpha-D-glucosamine(2-) + (N-acetyl-D-glucosaminyl-(alpha-D-mannosyl)2-beta-D-mannosyl-diacetylchitobiosyl)-L-asparagine (protein) → H+ + UDP + ((N-acetyl-D-glucosaminyl)2-(alpha-D-mannosyl)2-beta-D-mannosyl-diacetylchitobiosyl)-L-asparagine (protein)  (Golgi apparatus)
   Genes: MGAT2
   Evidence: PMID 12621063

36. glycoprotein 6-alpha-L-fucosyltransferase, EC 2.4.1.68
   GDP-L-fucose(2-) + ((N-acetyl-D-glucosaminyl)2-(alpha-D-mannosyl)2-beta-D-mannosyl-diacetylchitobiosyl)-L-asparagine (protein) → H+ + N4-{N-Acetyl-beta-D-glucosaminyl-(1,2)-alpha-D-mannosyl-(1,3)-[N-acetyl-beta-D-glucosaminyl-(1,2)-alpha-D-mannosyl-(1,6)]-beta-D-mannosyl-(1,4)-N-acetyl-beta-D-glucosaminyl-(1,4)-[alpha-L-fucosyl-(1,6)]-N-acetyl-beta-D-glucosaminyl}asparagine + GDP  (Golgi apparatus)
   Genes: (FUT8) or (FUT8) or (FUT8) or (FUT8) or (FUT8)
   Evidence: PMID 14514715

37. beta-N-acetylglucosaminylglycopeptide beta-1,4-galactosyltransferase, EC 2.4.1.38
   2 UDP-D-galactose(2-) + N4-{N-Acetyl-beta-D-glucosaminyl-(1,2)-alpha-D-mannosyl-(1,3)-[N-acetyl-beta-D-glucosaminyl-(1,2)-alpha-D-mannosyl-(1,6)]-beta-D-mannosyl-(1,4)-N-acetyl-beta-D-glucosaminyl-(1,4)-[alpha-L-fucosyl-(1,6)]-N-acetyl-beta-D-glucosaminyl}asparagine → 2 H+ + 2 UDP + {[galactosyl-(1,4)-N-Acetyl-glucosaminyl-(1,2)-mannosyl-(1,3)-],[N-acetyl-glucosaminyl-(1,2)-mannosyl-(1,6)-]mannosyl-(1,4)-N-acetyl-glucosaminyl-(1,4)-[fucosyl-(1,6)]-N-acetyl-glucosaminyl}asparagine  (Golgi apparatus)
   Genes: (B4GALT5) or (B4GALT1) or (B4GALT2) or (B4GALT3) or (B4GALT2)
   Evidence: PMID 9597550

38. beta-galactoside alpha-2,6-sialyltransferase, EC 2.4.99.1
   2 CMP-N-acetyl-beta-neuraminate(2-) + {[galactosyl-(1,4)-N-Acetyl-glucosaminyl-(1,2)-mannosyl-(1,3)-],[N-acetyl-glucosaminyl-(1,2)-mannosyl-(1,6)-]mannosyl-(1,4)-N-acetyl-glucosaminyl-(1,4)-[fucosyl-(1,6)]-N-acetyl-glucosaminyl}asparagine → 2 H+ + 2 CMP + PA6  (Golgi apparatus)
   Genes: (ST6GAL1) or (ST6GAL1) or (ST6GAL1)
   Evidence: PMID 8027041

39. alpha-1,3-mannosyl-glycoprotein 4-beta-N-acetylglucosaminyltransferase, EC 2.4.1.145
   UDP-N-acetyl-alpha-D-glucosamine(2-) + ((N-acetyl-D-glucosaminyl)2-(alpha-D-mannosyl)2-beta-D-mannosyl-diacetylchitobiosyl)-L-asparagine (protein) → H+ + UDP + ((N-acetyl-D-glucosaminyl)3-(alpha-D-mannosyl)2-beta-D-mannosyl-diacetylchitobiosyl)-L-asparagine (protein)  (Golgi apparatus)
   Genes: (MGAT4A) or (MGAT4B) or (MGAT4B)
   Evidence: PMID 10024668, 10372966

40. alpha-1,6-mannosyl-glycoprotein 6-beta-N-acetylglucosaminyltransferase, EC 2.4.1.155
   UDP-N-acetyl-alpha-D-glucosamine(2-) + ((N-acetyl-D-glucosaminyl)3-(alpha-D-mannosyl)2-beta-D-mannosyl-diacetylchitobiosyl)-L-asparagine (protein) → H+ + UDP + ((N-acetyl-D-glucosaminyl)4-(alpha-D-mannosyl)2-beta-D-mannosyl-diacetylchitobiosyl)-L-asparagine (protein)  (Golgi apparatus)
   Genes: MGAT5

41. alpha-1,6-mannosyl-glycoprotein 4-beta-N-acetylglucosaminyltransferase, EC 2.4.1.201
   UDP-N-acetyl-alpha-D-glucosamine(2-) + ((N-acetyl-D-glucosaminyl)4-(alpha-D-mannosyl)2-beta-D-mannosyl-diacetylchitobiosyl)-L-asparagine (protein) → H+ + UDP + ((N-acetyl-D-glucosaminyl)5-(alpha-D-mannosyl)2-beta-D-mannosyl-diacetylchitobiosyl)-L-asparagine (protein)  (Golgi apparatus)

42. beta-1,4-mannosyl-glycoprotein 4-beta-N-acetylglucosaminyltransferase, EC 2.4.1.144
   UDP-N-acetyl-alpha-D-glucosamine(2-) + ((N-acetyl-D-glucosaminyl)2-(alpha-D-mannosyl)2-beta-D-mannosyl-diacetylchitobiosyl)-L-asparagine (protein) → H+ + UDP + N-Acetyl-beta-D-glucosaminyl-1,2-alpha-D-mannosyl-1,3-(N-acetyl-beta-D-glucosaminyl-1,2-alpha-D-mannosyl-1,6)-(N-acetyl-beta-D-glucosaminyl-1,4)-beta-D-mannosyl-1,4-N-acetyl-beta-D-glucosaminyl-R  (Golgi apparatus)
   Genes: MGAT3

43. mannosyl-oligosaccharide 1,2-alpha-mannosidase, Golgi apparatus, EC 3.2.1.113
   H2O + (alpha-D-mannosyl)7-beta-D-mannosyl-diacetylchitobiosyl-L-asparagine, isoform A (protein) → (alpha-D-mannosyl)6-beta-D-mannosyl-diacetylchitobiosyl-L-asparagine (protein) + D-Mannose  (Golgi apparatus)
   Genes: (MAN1A1) or (MAN1C1) or (MAN1A2)
   Evidence: PMID 10915796, 9592125

44. mannosyl-oligosaccharide 1,2-alpha-mannosidase, Golgi apparatus, EC 3.2.1.113
   H2O + (alpha-D-mannosyl)6-beta-D-mannosyl-diacetylchitobiosyl-L-asparagine (protein) → D-Mannose + (alpha-D-mannosyl)5-beta-D-mannosyl-diacetylchitobiosyl-L-asparagine (protein)  (Golgi apparatus)
   Genes: (MAN1A1) or (MAN1C1) or (MAN1A2)
   Evidence: PMID 10915796, 9592125

45. mannosyl-oligosaccharide 1,2-alpha-mannosidase, Golgi apparatus, EC 3.2.1.113
   H2O + (alpha-D-mannosyl)8-beta-D-mannosyl-diacetylchitobiosyl-L-asparagine (protein) → D-Mannose + (alpha-D-mannosyl)7-beta-D-mannosyl-diacetylchitobiosyl-L-asparagine, isoform C (protein)  (Golgi apparatus)
   Genes: (MAN1C1) or (MAN1A2) or (MAN1A1)
   Evidence: PMID 10915796, 9592125

46. mannosyl-oligosaccharide 1,2-alpha-mannosidase, Golgi apparatus, EC 3.2.1.113
   H2O + (alpha-D-mannosyl)7-beta-D-mannosyl-diacetylchitobiosyl-L-asparagine, isoform C (protein) → (alpha-D-mannosyl)6-beta-D-mannosyl-diacetylchitobiosyl-L-asparagine (protein) + D-Mannose  (Golgi apparatus)
   Genes: (MAN1C1) or (MAN1A2) or (MAN1A1)
   Evidence: PMID 10915796, 9592125

47. mannosyl-oligosaccharide 1,2-alpha-mannosidase, endoplasmic reticulum, EC 3.2.1.113
   H2O + (alpha-D-mannosyl)8-beta-D-mannosyl-diacetylchitobiosyl-L-asparagine (protein) → (alpha-D-mannosyl)7-beta-D-mannosyl-diacetylchitobiosyl-L-asparagine, isoform B (protein) + D-Mannose  (endoplasmic reticulum)
   Genes: MAN1B1
   Evidence: PMID 10409699, 9592125

48. m7masnB transport from endoplasmic reticulum to Golgi apparatus
   (alpha-D-mannosyl)7-beta-D-mannosyl-diacetylchitobiosyl-L-asparagine, isoform B (protein) [endoplasmic reticulum] → (alpha-D-mannosyl)7-beta-D-mannosyl-diacetylchitobiosyl-L-asparagine, isoform B (protein) [Golgi apparatus]

49. mannosyl-oligosaccharide 1,2-alpha-mannosidase, Golgi apparatus, EC 3.2.1.113
   H2O + (alpha-D-mannosyl)7-beta-D-mannosyl-diacetylchitobiosyl-L-asparagine, isoform B (protein) → D-Mannose + (alpha-D-mannosyl)6-beta-D-mannosyl-diacetylchitobiosyl-L-asparagine (protein)  (Golgi apparatus)
   Genes: (MAN1C1) or (MAN1A2) or (MAN1A1)
   Evidence: PMID 10915796, 9592125

50. mannosyl-oligosaccharide 1,2-alpha-mannosidase, Golgi apparatus, EC 3.2.1.113
   H2O + (alpha-D-mannosyl)6-beta-D-mannosyl-diacetylchitobiosyl-L-asparagine (protein) → (alpha-D-mannosyl)5-beta-D-mannosyl-diacetylchitobiosyl-L-asparagine (protein) + D-Mannose  (Golgi apparatus)
   Genes: (MAN1C1) or (MAN1A2) or (MAN1A1)
   Evidence: PMID 10915796, 9592125

51. mannosyl-oligosaccharide 1,2-alpha-mannosidase, Golgi apparatus, EC 3.2.1.113
   H2O + (alpha-D-mannosyl)5-beta-D-mannosyl-diacetylchitobiosyl-L-asparagine (protein) → D-Mannose + (alpha-D-mannosyl)4-beta-D-mannosyl-diacetylchitobiosyl-L-asparagine (protein)  (Golgi apparatus)
   Genes: (MAN1A1) or (MAN1C1) or (MAN1A2)
   Evidence: PMID 10915796, 9592125

52. mannosyl-oligosaccharide 1,2-alpha-mannosidase, Golgi apparatus, EC 3.2.1.113
   H2O + (alpha-D-mannosyl)7-beta-D-mannosyl-diacetylchitobiosyl-L-asparagine, isoform B (protein) → (alpha-D-mannosyl)6-beta-D-mannosyl-diacetylchitobiosyl-L-asparagine (protein) + D-Mannose  (Golgi apparatus)
   Genes: (MAN1A1) or (MAN1C1) or (MAN1A2)
   Evidence: PMID 10915796, 9592125

53. mannosyl-oligosaccharide 1,2-alpha-mannosidase, Golgi apparatus, EC 3.2.1.113
   H2O + (alpha-D-mannosyl)6-beta-D-mannosyl-diacetylchitobiosyl-L-asparagine (protein) → (alpha-D-mannosyl)5-beta-D-mannosyl-diacetylchitobiosyl-L-asparagine (protein) + D-Mannose  (Golgi apparatus)
   Genes: (MAN1A2) or (MAN1C1) or (MAN1A1)
   Evidence: PMID 10915796, 9592125

54. mannosyl-oligosaccharide 1,2-alpha-mannosidase, Golgi apparatus, EC 3.2.1.113
   H2O + (alpha-D-mannosyl)6-beta-D-mannosyl-diacetylchitobiosyl-L-asparagine (protein) → D-Mannose + (alpha-D-mannosyl)5-beta-D-mannosyl-diacetylchitobiosyl-L-asparagine (protein)  (Golgi apparatus)
   Genes: (MAN1A1) or (MAN1C1) or (MAN1A2)
   Evidence: PMID 10915796, 9592125

55. mannosyl-oligosaccharide 1,2-alpha-mannosidase, Golgi apparatus, EC 3.2.1.113
   H2O + (alpha-D-mannosyl)5-beta-D-mannosyl-diacetylchitobiosyl-L-asparagine (protein) → D-Mannose + (alpha-D-mannosyl)4-beta-D-mannosyl-diacetylchitobiosyl-L-asparagine (protein)  (Golgi apparatus)
   Genes: (MAN1A1) or (MAN1C1) or (MAN1A2)
   Evidence: PMID 10915796, 9592125

56. dolichyl-phosphate-mannose-glycolipid alpha-mannosyltransferase (liver), EC 2.4.1.130
   0.1 Dolichyl phosphate D-mannose, human liver homolog + 0.1 (alpha-D-Mannosyl)6-beta-D-mannosyl-diacetylchitobiosyldiphosphodolichol, human liver homolog → 0.1 dolichyl phosphate(2-) + H+ + 0.1 (alpha-D-Mannosyl)7-beta-D-mannosyl-diacetylchitobiosyldiphosphodolichol, human liver homolog  (endoplasmic reticulum)
   Genes: ALG12

57. dolichyl-phosphate-mannose-glycolipid alpha-mannosyltransferase (liver), EC 2.4.1.130
   0.1 Dolichyl phosphate D-mannose, human liver homolog + 0.1 (alpha-D-Mannosyl)7-beta-D-mannosyl-diacetylchitobiosyldiphosphodolichol, human liver homolog → 0.1 dolichyl phosphate(2-) + H+ + 0.1 (alpha-D-Mannosyl)8-beta-D-mannosyl-diacetylchitobiosyldiphosphodolichol, human liver homolog  (endoplasmic reticulum)

58. GDPmannose:chitobiosyldiphosphodolichol beta-D-mannosyltransferase (uterus), EC 2.4.1.142
   GDP-alpha-D-mannose(2-) + 0.1 N,N'-Diacetylchitobiosyldiphosphodolichol, human uterine homolog → H+ + GDP + 0.1 beta-D-Mannosyldiacetylchitobiosyldiphosphodolichol, human uterine homolog  (cytosol)
   Genes: ALG1

59. Glycolipid 1,3-alpha-D-mannosyltransferase (uterus), EC 2.4.1.132
   GDP-alpha-D-mannose(2-) + 0.1 beta-D-Mannosyldiacetylchitobiosyldiphosphodolichol, human uterine homolog → H+ + GDP + 0.1 alpha-D-mannosyl-beta-D-mannosyl-diacylchitobiosyldiphosphodolichol, human uterine homolog  (cytosol)
   Genes: (ALG2) or (ALG2)

60. Glycolipid 1,6-alpha-D-mannosyltransferase (uterus)
   GDP-alpha-D-mannose(2-) + 0.1 alpha-D-mannosyl-beta-D-mannosyl-diacylchitobiosyldiphosphodolichol, human uterine homolog → H+ + GDP + 0.1 (alpha-D-mannosyl)2-beta-D-mannosyl-diacetylchitobiosyldiphosphodolichol, human uterine homolog  (cytosol)

61. Glycolipid 1,2-alpha-D-mannosyltransferase (uterus), EC 2.4.1.131
   GDP-alpha-D-mannose(2-) + 0.1 (alpha-D-mannosyl)2-beta-D-mannosyl-diacetylchitobiosyldiphosphodolichol, human uterine homolog → H+ + GDP + 0.1 (alpha-D-mannosyl)3-beta-D-mannosyl-diacetylchitodiphosphodolichol, human uterine homolog  (cytosol)

62. Glycolipid 1,2-alpha-D-mannosyltransferase (uterus), EC 2.4.1.131
   GDP-alpha-D-mannose(2-) + 0.1 (alpha-D-mannosyl)3-beta-D-mannosyl-diacetylchitodiphosphodolichol, human uterine homolog → H+ + GDP + 0.1 (alpha-D-Mannosyl)4-beta-D-mannosyl-diacetylchitobiosyldiphosphodolichol, human uterine homolog  (cytosol)

63. m4mpdol flippase
   (alpha-D-Mannosyl)4-beta-D-mannosyl-diacetylchitobiosyldiphosphodolichol, human uterine homolog [cytosol] → (alpha-D-Mannosyl)4-beta-D-mannosyl-diacetylchitobiosyldiphosphodolichol, human uterine homolog [endoplasmic reticulum]

64. dolichyl-phosphate-mannose-glycolipid alpha-mannosyltransferase (uterus), EC 2.4.1.130
   0.1 Dolichyl phosphate D-mannose, human uterine homolog + 0.1 (alpha-D-Mannosyl)4-beta-D-mannosyl-diacetylchitobiosyldiphosphodolichol, human uterine homolog → H+ + 0.1 dolichyl phosphate(2-) + 0.1 (alpha-D-Mannosyl)5-beta-D-mannosyl-diacetylchitobiosyldiphosphodolichol, human uterine homolog  (endoplasmic reticulum)
   Genes: (ALG3) or (ALG3) or (ALG3) or (ALG3)

65. dolichol phosphate flippase (uterus)
   0.1 dolichyl phosphate(2-) [endoplasmic reticulum] → 0.1 dolichyl phosphate(2-) [cytosol]
   Evidence: PMID 12137737

66. Dolichyl-phosphate D-mannosyltransferase (uterus), EC 2.4.1.83
   GDP-alpha-D-mannose(2-) + 0.1 dolichyl phosphate(2-) → GDP + 0.1 Dolichyl phosphate D-mannose, human uterine homolog  (cytosol)
   Genes: (DPM3 and DPM2 and DPM1) or (DPM2 and DPM3 and DPM1) or (DPM2 and DPM3 and DPM1) or (DPM3 and DPM2 and DPM1)
   Evidence: PMID 11420690

67. dolichol-phosphate mannose flippase (uterus)
   0.1 Dolichyl phosphate D-mannose, human uterine homolog [cytosol] → 0.1 Dolichyl phosphate D-mannose, human uterine homolog [endoplasmic reticulum]
   Evidence: PMID 12137737

68. dolichyl-phosphate-mannose-glycolipid alpha-mannosyltransferase (uterus), EC 2.4.1.130
   0.1 Dolichyl phosphate D-mannose, human uterine homolog + 0.1 (alpha-D-Mannosyl)5-beta-D-mannosyl-diacetylchitobiosyldiphosphodolichol, human uterine homolog → H+ + 0.1 dolichyl phosphate(2-) + 0.1 (alpha-D-Mannosyl)6-beta-D-mannosyl-diacetylchitobiosyldiphosphodolichol, human uterine homolog  (endoplasmic reticulum)

69. Dolichol-phosphate phosphohydrolase, human (uterus), EC 3.1.3.51
   H2O + 0.1 dolichyl phosphate(2-) → phosphate + 0.1 Dolichol, human uterine homolog  (endoplasmic reticulum)
   Evidence: PMID 11425794

70. dolichol diffusion, human (uterus)
   0.1 Dolichol, human uterine homolog [endoplasmic reticulum] ⇌ 0.1 Dolichol, human uterine homolog [cytosol]

71. Dolichol kinase, human (uterus), EC 2.7.1.108
   CTP + 0.1 Dolichol, human uterine homolog → H+ + CDP + 0.1 dolichyl phosphate(2-)  (cytosol)

72. UDP-GlcNAc:dolichol-phosphate GlcNAc phosphotransferase (uterus), EC 2.7.8.15
   0.1 dolichyl phosphate(2-) + UDP-N-acetyl-alpha-D-glucosamine(2-) → UMP + 0.1 N-Acetyl-D-glucosaminyldiphosphodolichol, human uterine homolog  (cytosol)
   Genes: (DPAGT1) or (DPAGT1)

73. UDP-GlcNAc:N-acetyl-D-glucosaminyl diphosphodolichol N-acetyl-D-glucosaminyltransferase (uterus), EC 2.4.1.141
   UDP-N-acetyl-alpha-D-glucosamine(2-) + 0.1 N-Acetyl-D-glucosaminyldiphosphodolichol, human uterine homolog → H+ + UDP + 0.1 N,N'-Diacetylchitobiosyldiphosphodolichol, human uterine homolog  (cytosol)

74. UDPglucose:dolichyl-phosphate beta-D-glucosyltransferase (uterus), EC 2.4.1.117
   0.1 dolichyl phosphate(2-) + UDPglucose → UDP + 0.1 Dolichyl beta-D-glucosyl phosphate, human uterine homolog  (cytosol)
   Genes: ALG5
   Evidence: PMID 10359825, 8280060

75. Dolichyl beta-D-glucosyl phosphate flippase (uterus)
   0.1 Dolichyl beta-D-glucosyl phosphate, human uterine homolog [cytosol] → 0.1 Dolichyl beta-D-glucosyl phosphate, human uterine homolog [endoplasmic reticulum]
   Evidence: PMID 12137737

76. Dolichyl-beta-D-glucosyl-phosphate dolichylphosphohydrolase (uterus), EC 3.1.4.48
   H2O + 0.1 Dolichyl beta-D-glucosyl phosphate, human uterine homolog → H+ + 0.1 dolichyl phosphate(2-) + D-glucose  (endoplasmic reticulum)
   Evidence: PMID 12137737

77. dolichyl-phosphate-glucose-glycolipid alpha-glucosyltransferase (uterus)
   0.1 Dolichyl beta-D-glucosyl phosphate, human uterine homolog + 0.1 (alpha-D-Mannosyl)8-beta-D-mannosyl-diacetylchitobiosyldiphosphodolichol, human uterine homolog → H+ + 0.1 dolichyl phosphate(2-) + 0.1 alpha-D-Glucosyl-(alpha-D-mannosyl)8-beta-D-mannosyl-diacetylchitobiosyldiphosphodolichol, human uterine homolog  (endoplasmic reticulum)
   Genes: ALG6
   Evidence: PMID 10359825
   Note: EC 2.4.1.- NCD

78. dolichyl-phosphate-glucose-glycolipid alpha-glucosyltransferase (uterus)
   0.1 Dolichyl beta-D-glucosyl phosphate, human uterine homolog + 0.1 alpha-D-Glucosyl-(alpha-D-mannosyl)8-beta-D-mannosyl-diacetylchitobiosyldiphosphodolichol, human uterine homolog → H+ + 0.1 dolichyl phosphate(2-) + 0.1 (alpha-D-Glucosyl)2-(alpha-D-mannosyl)8-beta-D-mannosyl-diacetylchitobiosyldiphosphodolichol, human uterine homolog  (endoplasmic reticulum)
   Genes: (ALG8) or (ALG8) or (ALG8)
   Note: EC 2.4.1.- NCD

79. dolichyl-phosphate-glucose-glycolipid alpha-glucosyltransferase (uterus)
   0.1 Dolichyl beta-D-glucosyl phosphate, human uterine homolog + 0.1 (alpha-D-Glucosyl)2-(alpha-D-mannosyl)8-beta-D-mannosyl-diacetylchitobiosyldiphosphodolichol, human uterine homolog → H+ + 0.1 dolichyl phosphate(2-) + 0.1 (alpha-D-Glucosyl)3-(alpha-D-mannosyl)8-beta-D-mannosyl-diacetylchitobiosyldiphosphodolichol, human uterine homolog  (endoplasmic reticulum)
   Genes: ALG10
   Note: EC 2.4.1.- NCD

80. Dolichyl-diphosphooligosaccharide:protein-L-asparagine oligopolysaccharidotransferase (uterus), EC 2.4.1.119
   protein-linked asparagine residue (N-glycosylation site) + 0.1 (alpha-D-Glucosyl)3-(alpha-D-mannosyl)8-beta-D-mannosyl-diacetylchitobiosyldiphosphodolichol, human uterine homolog → H+ + (alpha-D-Glucosyl)3-(alpha-D-mannosyl)8-beta-D-mannosyl-diacetylchitobiosyl-L-asparagine (protein) + 0.1 Dolichol diphosphate, human uterine homolog  (endoplasmic reticulum)
   Genes: RPN2 and DDOST and RPN1 and DAD1
   Evidence: PMID 8413235, 9367678

81. Dolichyl-diphosphate phosphohydrolase, human (uterus), EC 3.6.1.43
   H2O + 0.1 Dolichol diphosphate, human uterine homolog → H+ + 0.1 dolichyl phosphate(2-) + phosphate  (endoplasmic reticulum)
   Genes: DOLPP1
   Evidence: PMID 12137737

82. dolichyl-phosphate-mannose-glycolipid alpha-mannosyltransferase (uterus), EC 2.4.1.130
   0.1 Dolichyl phosphate D-mannose, human uterine homolog + 0.1 (alpha-D-Mannosyl)6-beta-D-mannosyl-diacetylchitobiosyldiphosphodolichol, human uterine homolog → H+ + 0.1 dolichyl phosphate(2-) + 0.1 (alpha-D-Mannosyl)7-beta-D-mannosyl-diacetylchitobiosyldiphosphodolichol, human uterine homolog  (endoplasmic reticulum)
   Genes: ALG12

83. dolichyl-phosphate-mannose-glycolipid alpha-mannosyltransferase (uterus), EC 2.4.1.130
   0.1 Dolichyl phosphate D-mannose, human uterine homolog + 0.1 (alpha-D-Mannosyl)7-beta-D-mannosyl-diacetylchitobiosyldiphosphodolichol, human uterine homolog → H+ + 0.1 dolichyl phosphate(2-) + 0.1 (alpha-D-Mannosyl)8-beta-D-mannosyl-diacetylchitobiosyldiphosphodolichol, human uterine homolog  (endoplasmic reticulum)

Genes: ALG1, RPN2, DDOST, RPN1, DAD1, DOLPP1, ALG6, ALG8, ALG10, DPM3, DPM2, DPM1, ALG3, ALG12, FUT8, ALG2, B4GALT5, B4GALT1, B4GALT2, B4GALT3, DPAGT1, MAN2A1, MAN2A2, MGAT1, MGAT4A, MGAT4B, MGAT3, MGAT5, MGAT2, MOGS, MAN1A1, MAN1C1, MAN1A2, MAN1B1, ST6GAL1, ALG5

Subsystem: N-glycan synthesis